One subsystem of 938288.17 (emmamglass/ProbioticsAndWomensHealth), a genome-scale metabolic model of Fenollaria massiliensis: 5 reactions and 3 genes.
The model file names no subsystems; reactions are grouped by the subsystem or pathway that their identifiers have in BiGG, VMH, KEGG or MetaCyc, so a group may be only a fragment of its pathway.
The model names genes by KEGG entries, such as fma:FMG_1381. These are probably homologs, not this organism's own genes.

- (4S,7R)-4-Isopropenyl-7-methyl-2-oxo-oxepanone + H2O => (3S)-6-Hydroxy-3-isopropenyl-heptanoate + H+ in the cytosol. 4-isopropenyl-7-methyloxepan-2-one lactonohydrolase (EC 3.1.1.83), encoded by fma:FMG_1381 or lmoi:VV02_16325.
- (+)-Limonene + NADPH + O2 + H+ => Limonene oxide + H2O + NADP in the cytosol. limonene,NADPH:oxygen oxidoreductase (EC 1.14.13.107), encoded by sphb:EP837_02941.
- Limonene + NADH + O2 + H+ => (4S)-Limonene-1,2-epoxide + H2O + NAD in the cytosol. (S)-limonene,NADH:oxygen oxidoreductase (EC 1.14.13.107), encoded by sphb:EP837_02941.
- NADH + O2 + H+ + (+)-Limonene => H2O + NAD + Limonene oxide in the cytosol. Limonene 1,2-Monooxygenase (EC 1.14.13.107), encoded by sphb:EP837_02941.
- NADPH + O2 + H+ + Limonene => H2O + NADP + (4S)-Limonene-1,2-epoxide in the cytosol. (S)-limonene,NADPH:oxygen oxidoreductase (EC 1.14.13.107), encoded by sphb:EP837_02941.

Subsystem: Limonene and pinene degradation